One subsystem of GCF_009874055.1 (pascalaldo/bigg_models_data), a genome-scale metabolic model of an organism or community that the file does not name: 12 reactions.
The model file names no subsystems; reactions are grouped by the subsystem or pathway that their identifiers have in BiGG, VMH, KEGG or MetaCyc, so a group may be only a fragment of its pathway.

1. Co transport via diffusion (extracellular to periplasm)
   Carbon monoxide [extracellular space] <=> Carbon monoxide [periplasm]
   Genes: none (spontaneous)

Boundary reactions, extracellular space, both ways: (2R,4S)-2-methyl-2,3,3,4-tetrahydroxytetrahydrofuran; Beta alanylL alanine; Beta alanyl beta alanine; Beta alanylL glycine; Beta alanylL leucine; Beta Alaninamide; L-Carnosine.

Boundary reactions, periplasm, both ways: Flavin adenine dinucleotide oxidized; FMN C17H19N4O9P; 3 hydroxydecanoic acid; 3 Hydroxy 4Z decenic acid.

Subsystem: Transport, Outer Membrane